One subsystem of output_orthofinder_from_IAI1 (PaulineGHG/aucomana), a genome-scale metabolic model of an organism or community that the file does not name: 4 reactions and 2 genes.

- 2 ATP + 2 [corrinoid adenosyltranferase]-cob(I)inamide -> 2 adenosylcobinamide + 2 triphosphate + 2 a in the cytosol. cob(I)alamin adenolsyltransferase/cobinamide ATP-dependent adenolsyltransferase, encoded by UTI89_C1538.
- adenosylcobinamide + ATP -> H+ + adenosyl-cobinamide phosphate + ADP in the cytosol. bifunctional cobinamide kinase and cobinamide phosphate guanylyltransferase, encoded by UTI89_C2231.
- H+ + adenosyl-cobinamide phosphate + GTP -> adenosylcobinamide-GDP + diphosphate in the cytosol. bifunctional cobinamide kinase and cobinamide phosphate guanylyltransferase, encoded by UTI89_C2231.
- cob(II)inamide + a -> [corrinoid adenosyltranferase]-cob(II)inamide in the cytosol. cob(I)alamin adenolsyltransferase/cobinamide ATP-dependent adenolsyltransferase, encoded by UTI89_C1538.

Genes: UTI89_C2231, UTI89_C1538

Subsystem: adenosylcobinamide-GDP salvage from cobinamide I